Coenzyme A Biosynthesis; Branched Chain Amino Acid Biosynthesis in an organism or community that the file does not name
Subsystem of 2015_10_06_model (marichards/methanococcus), a genome-scale metabolic model of an organism or community that the file does not name. It holds 5 reactions and 2 genes.

reaction | equation | compartment | EC | gene rule | PMID
rxn03435[c0]: (R)-2,3-Dihydroxy-3-methylpentanoate:NADP+ oxidoreductase | NADP + 2,3-Dihydroxy-3-methylvalerate ⇌ H+ + NADPH + (R)-3-Hydroxy-3-methyl-2-oxopentanoate | cytosol | 1.1.1.86 | mmp0654 | -
rxn03436[c0]: (S)-2-Aceto-2-hydroxybutanoate:NADP+ oxidoreductase (isomerizing) | 2-Aceto-2-hydroxybutanoate ⇌ (R)-3-Hydroxy-3-methyl-2-oxopentanoate | cytosol | 1.1.1.86, 5.4.99.3 | mmp0654 | -
rxn02186[c0]: 2,3-Dihydroxy-3-methylbutanoate:NADP+ oxidoreductase (isomerizing) | H+ + NADPH + ALCTT ⇌ NADP + 2,3-Dihydroxy-isovalerate | cytosol | 1.1.1.86 | mmp0654 | -
rxn03068[c0]: (R)-2,3-Dihydroxy-3-methylbutanoate:NADP+ oxidoreductase | NADP + 2,3-Dihydroxy-isovalerate ⇌ H+ + NADPH + 2-Oxo-3-hydroxyisovalerate | cytosol | 1.1.1.86 | mmp0654 | -
rxn01790[c0]: (R)-Pantoate:NADP+ 2-oxidoreductase | NADP + Pantoate ⇌ H+ + NADPH + 2-Dehydropantoate | cytosol | 1.1.1.169 | mmp0672 or mmp0654 | -

Genes: mmp0654, mmp0672